One subsystem of E. coli iJR904 (bioasp/meneco-pp), a genome-scale metabolic model of an organism or community that the file does not name: 130 reactions.
The model file names no subsystems; reactions are grouped by the subsystem or pathway that their identifiers have in BiGG, VMH, KEGG or MetaCyc, so a group may be only a fragment of its pathway.

reaction | equation | compartment | EC | gene rule | PMID
2',3'-cyclic-nucleotide phosphodiesterase (UMP) (periplasm) | 2',3'-Cyclic UMP + H2O => 3 UMP C9H11N2O9P + H+ | periplasm | 3.1.4.16 | - | -
3'-nucleotidase (UMP) (periplasm) | 3 UMP C9H11N2O9P + H2O => Phosphate + Uridine | periplasm | 3.1.3.6 | - | -
2',3'-cyclic-nucleotide phosphodiesterase (CMP) (periplasm) | 2',3'-Cyclic CMP + H2O => 3 CMP C9H12N3O8P + H+ | periplasm | 3.1.4.16 | - | -
3'-nucleotidase (CMP) (periplasm) | 3 CMP C9H12N3O8P + H2O => Phosphate + Cytidine | periplasm | 3.1.3.6 | - | -
2',3'-cyclic-nucleotide phosphodiesterase (AMP) (periplasm) | 2',3'-Cyclic AMP + H2O => 3 AMP C10H12N5O7P + H+ | periplasm | 3.1.4.16 | - | -
3'-nucleotidase (AMP) (periplasm) | 3 AMP C10H12N5O7P + H2O => Adenosine + Phosphate | periplasm | 3.1.3.6 | - | -
2',3'-cyclic-nucleotide phosphodiesterase (GMP) (periplasm) | 2',3'-Cyclic GMP + H2O => Guanosine 3 phosphate C10H12N5O8P + H+ | periplasm | 3.1.4.16 | - | -
3'-nucleotidase (GMP) (periplasm) | Guanosine 3 phosphate C10H12N5O8P + H2O => Guanosine + Phosphate | periplasm | 3.1.3.6 | - | -
Adenylate kinase | AMP C10H12N5O7P + ATP C10H12N5O13P3 <=> 2 ADP C10H12N5O10P2 | cytosol | 2.7.4.3 | - | -
Adentylate kinase (GTP) | AMP C10H12N5O7P + GTP C10H12N5O14P3 <=> ADP C10H12N5O10P2 + GDP C10H12N5O11P2 | cytosol | 2.7.4.10, 2.7.4.4 | - | -
Adenylate cyclase | ATP C10H12N5O13P3 => CAMP C10H11N5O6P + Diphosphate | cytosol | 4.6.1.1 | - | -
3',5'-cyclic-nucleotide phosphodiesterase | CAMP C10H11N5O6P + H2O => H+ + AMP C10H12N5O7P | cytosol | 3.1.4.17, 3.1.4.53 | - | -
ADPribose diphosphatase | ADPribose C15H21N5O14P2 + H2O => 2 H+ + Alpha-D-Ribose 5-phosphate + AMP C10H12N5O7P | cytosol | 3.6.1.13 | - | -
AMP nucleosidase | AMP C10H12N5O7P + H2O => Alpha-D-Ribose 5-phosphate + Adenine | cytosol | 3.2.2.4 | - | -
Adenine deaminase | Adenine + H+ + H2O => Hypoxanthine + Ammonium | cytosol | 3.5.4.2 | - | -
Hypoxanthine dehydrogenase | H2O + Hypoxanthine + NAD+ => H+ + Xanthine + NADH | cytosol | 1.17.1.4 | - | -
Purine-nucleoside phosphorylase (Xanthosine) | Phosphate + Xanthosine <=> Alpha-D-Ribose 1-phosphate + Xanthine | cytosol | 2.4.2.-, 2.4.2.1 | - | -
Purine-nucleoside phosphorylase (Adenosine) | Adenosine + Phosphate <=> Alpha-D-Ribose 1-phosphate + Adenine | cytosol | 2.4.2.1 | - | -
Adenine phosphoribosyltransferase | Adenine + 5-Phospho-alpha-D-ribose 1-diphosphate => Diphosphate + AMP C10H12N5O7P | cytosol | 2.4.2.7, 2.4.2.8 | - | -
Purine-nucleoside phosphorylase (Deoxyadenosine) | dad-2 + Phosphate <=> Adenine + 2-Deoxy-D-ribose 1-phosphate | cytosol | 2.4.2.1 | - | -
Deoxyuridine phosphorylase | Deoxyuridine + Phosphate <=> Uracil + 2-Deoxy-D-ribose 1-phosphate | cytosol | 2.4.2.1, 2.4.2.2, 2.4.2.3 | - | -
Purine-nucleoside phosphorylase (Deoxyguanosine) | Deoxyguanosine + Phosphate <=> Guanine + 2-Deoxy-D-ribose 1-phosphate | cytosol | 2.4.2.1, 2.4.2.4 | - | -
Purine-nucleoside phosphorylase (Deoxyinosine) | Deoxyinosine + Phosphate <=> Hypoxanthine + 2-Deoxy-D-ribose 1-phosphate | cytosol | 2.4.2.1, 2.4.2.4 | - | -
Thymidine phosphorylase | Phosphate + Thymidine C10H14N2O5 <=> Thymine C5H6N2O2 + 2-Deoxy-D-ribose 1-phosphate | cytosol | 2.4.2.2, 2.4.2.4 | - | -
Hypoxanthine phosphoribosyltransferase (Hypoxanthine) | Hypoxanthine + 5-Phospho-alpha-D-ribose 1-diphosphate => IMP C10H11N4O8P + Diphosphate | cytosol | 2.4.2.8 | - | -
5'-nucleotidase (IMP) | H2O + IMP C10H11N4O8P => Inosine + Phosphate | cytosol | 3.1.3.5, 3.1.3.99 | - | -
Inosine hydrolase | H2O + Inosine => Hypoxanthine + rib-D | cytosol | 3.2.2.1, 3.2.2.2, 3.2.2.8 | - | -
Purine-nucleoside phosphorylase (Inosine) | Inosine + Phosphate <=> Hypoxanthine + Alpha-D-Ribose 1-phosphate | cytosol | 2.4.2.1, 2.4.2.15 | - | -
Purine-nucleoside phosphorylase (Guanosine) | Guanosine + Phosphate <=> Alpha-D-Ribose 1-phosphate + Guanine | cytosol | 2.4.2.1, 2.4.2.15 | - | -
Guanine deaminase | Guanine + H+ + H2O => Xanthine + Ammonium | cytosol | 3.5.4.3 | - | -
Xanthine dehydrogenase | H2O + NAD+ + Xanthine => Urate C5H4N4O3 + H+ + NADH | cytosol | 1.17.1.4 | - | -
Xanthine phosphoribosyltransferase | 5-Phospho-alpha-D-ribose 1-diphosphate + Xanthine => Diphosphate + Xanthosine 5'-phosphate | cytosol | 2.4.2.22, 2.4.2.8 | - | -
5'-nucleotidase (XMP) | H2O + Xanthosine 5'-phosphate => Xanthosine + Phosphate | cytosol | 3.1.3.5 | - | -
Xanthosine hydrolase | H2O + Xanthosine => Xanthine + rib-D | cytosol | 3.2.2.1 | - | -
Guanine phosphoribosyltransferase | Guanine + 5-Phospho-alpha-D-ribose 1-diphosphate => GMP C10H12N5O8P + Diphosphate | cytosol | 2.4.2.22, 2.4.2.7, 2.4.2.8 | - | -
Guanylate kinase (GMP:ATP) | ATP C10H12N5O13P3 + GMP C10H12N5O8P <=> ADP C10H12N5O10P2 + GDP C10H12N5O11P2 | cytosol | 2.7.4.8 | - | -
5'-nucleotidase (GMP) | GMP C10H12N5O8P + H2O => Guanosine + Phosphate | cytosol | 3.1.3.5 | - | -
Guanosine kinase | ATP C10H12N5O13P3 + Guanosine => ADP C10H12N5O10P2 + H+ + GMP C10H12N5O8P | cytosol | 2.7.1.73 | - | -
Pyrimidine-nucleoside phosphorylase (uracil) | Phosphate + Uridine <=> Alpha-D-Ribose 1-phosphate + Uracil | cytosol | 2.4.2.2, 2.4.2.3 | - | -
Dihydrouracil dehydrogenase (NAD) | 5,6-dihydrouracil + NAD+ <=> H+ + Uracil + NADH | cytosol | 1.3.1.1 | - | -
Pyrimidine oxygenase | H+ + NADH + O2 + Uracil => Ureidoacrylate peracid + NAD+ | cytosol | - | - | -
Peroxyureidoacrylate hydrolase | H2O + Ureidoacrylate peracid => H+ + Carbamate + Peroxyaminoacrylate | cytosol | 3.5.1.110 | - | -
Peroxyaminoacrylate reductase | NADH + Peroxyaminoacrylate => H2O + 3-Aminoacrylate + NAD+ | cytosol | - | - | -
3-aminoacrylate hydrolase | 3-Aminoacrylate + H+ + H2O => Ammonium + Malonate semialdehyde | cytosol | 3.5.1.- | - | -
Malonic semialdehyde reductase | H+ + Malonate semialdehyde + NADPH => NADP+ + 3-Hydroxypropanoate | cytosol | 1.1.1.-, 1.1.1.298 | - | -
Uracil phosphoribosyltransferase | 5-Phospho-alpha-D-ribose 1-diphosphate + Uracil => UMP C9H11N2O9P + Diphosphate | cytosol | 2.4.2.9 | - | -
UMP kinase | ATP C10H12N5O13P3 + UMP C9H11N2O9P <=> ADP C10H12N5O10P2 + UDP C9H11N2O12P2 | cytosol | 2.7.4.14, 2.7.4.22, 2.7.4.4 | - | -
Nucleoside-diphosphate kinase (ATP:UDP) | ATP C10H12N5O13P3 + UDP C9H11N2O12P2 <=> ADP C10H12N5O10P2 + UTP C9H11N2O15P3 | cytosol | 2.7.4.6 | - | -
Nucleoside triphosphate pyrophosphorylase (utp) | H2O + UTP C9H11N2O15P3 => H+ + UMP C9H11N2O9P + Diphosphate | cytosol | 3.6.1.8, 3.6.1.9 | - | -
Ribonucleoside-triphosphate reductase (UTP) (flavodoxin) | 2 Flavodoxin reduced + 2 H+ + UTP C9H11N2O15P3 => 2 Flavodoxin semi oxidized + H2O + DUTP C9H11N2O14P3 | cytosol | - | - | -
DUTP diphosphatase | DUTP C9H11N2O14P3 + H2O => DUMP C9H11N2O8P + H+ + Diphosphate | cytosol | 3.6.1.-, 3.6.1.23, 3.6.1.9 | - | -
5'-nucleotidase (dUMP) | DUMP C9H11N2O8P + H2O => Phosphate + Deoxyuridine | cytosol | 3.1.3.5, 3.1.3.89 | - | -
Deoxyuridine kinase (ATP:Deoxyuridine) | ATP C10H12N5O13P3 + Deoxyuridine => DUMP C9H11N2O8P + ADP C10H12N5O10P2 + H+ | cytosol | 2.7.1.145, 2.7.1.21 | - | -
Thymidylate synthase | DUMP C9H11N2O8P + 5,10-Methylenetetrahydrofolate => 7,8-Dihydrofolate + DTMP C10H13N2O8P | cytosol | 2.1.1.45 | - | -
DTMP kinase | ATP C10H12N5O13P3 + DTMP C10H13N2O8P <=> ADP C10H12N5O10P2 + DTDP C10H13N2O11P2 | cytosol | 2.7.4.12, 2.7.4.13, 2.7.4.9 | - | -
Nucleoside-diphosphate kinase (ATP:dTDP) | ATP C10H12N5O13P3 + DTDP C10H13N2O11P2 <=> ADP C10H12N5O10P2 + DTTP C10H13N2O14P3 | cytosol | 2.7.4.6 | - | -
Nucleoside triphosphate pyrophosphorylase (dttp) | DTTP C10H13N2O14P3 + H2O => H+ + DTMP C10H13N2O8P + Diphosphate | cytosol | 3.6.1.19, 3.6.1.9 | - | -
5'-nucleotidase (dTMP) | DTMP C10H13N2O8P + H2O => Thymidine C10H14N2O5 + Phosphate | cytosol | 3.1.3.35, 3.1.3.5, 3.1.3.89 | - | -
Thymidine kinase (ATP:thymidine) | ATP C10H12N5O13P3 + Thymidine C10H14N2O5 => ADP C10H12N5O10P2 + H+ + DTMP C10H13N2O8P | cytosol | 2.7.1.145, 2.7.1.21 | - | -
Nucleoside-diphosphate kinase (ATP:dUDP) | ATP C10H12N5O13P3 + DUDP C9H11N2O11P2 <=> ADP C10H12N5O10P2 + DUTP C9H11N2O14P3 | cytosol | 2.7.4.6 | - | -
Ribonucleoside-diphosphate reductase (UDP) | Reduced thioredoxin + UDP C9H11N2O12P2 => H2O + Oxidized thioredoxin + DUDP C9H11N2O11P2 | cytosol | 1.17.4.1 | - | -
Ribonucleoside-diphosphate reductase (UDP) (glutaredoxin) | Glutaredoxin (reduced) + UDP C9H11N2O12P2 => H2O + Glutaredoxin (oxidized) + DUDP C9H11N2O11P2 | cytosol | - | - | -
Insosine kinase | ATP C10H12N5O13P3 + Inosine => IMP C10H11N4O8P + ADP C10H12N5O10P2 + H+ | cytosol | 2.7.1.73 | - | -
Ap4A synthetase | 2 ATP C10H12N5O13P3 + H+ => Diphosphate + P1,P4-Bis(5'-adenosyl) tetraphosphate | cytosol | 2.7.7 | - | -
Ap4A hydrolase | P1,P4-Bis(5'-adenosyl) tetraphosphate + H2O => 2 ADP C10H12N5O10P2 + 2 H+ | cytosol | 3.6.1.41 | - | -
Ap5A hydrolase | P1,P5-Bis(5'-adenosyl) pentaphosphate + H2O => ATP C10H12N5O13P3 + ADP C10H12N5O10P2 + 2 H+ | cytosol | 3.6.1.61 | - | -
ATP amine hydrolysis (spontaneous) | ATP C10H12N5O13P3 + H+ + H2O => ITP C10H11N4O14P3 + Ammonium | cytosol | 3.5.4.17, 3.5.4.18 | - | -
Adentylate kinase (ITP) | AMP C10H12N5O7P + ITP C10H11N4O14P3 <=> ADP C10H12N5O10P2 + IDP C10H11N4O11P2 | cytosol | - | - | -
Nucleoside-triphosphatase (ITP) | H2O + ITP C10H11N4O14P3 => H+ + Phosphate + IDP C10H11N4O11P2 | cytosol | 3.6.1, 3.6.1.5 | - | -
Nucleoside triphosphate pyrophosphorylase (itp) | H2O + ITP C10H11N4O14P3 => IMP C10H11N4O8P + H+ + Diphosphate | cytosol | 3.6.1.-, 3.6.1.8, 3.6.1.9 | - | -
GTP amine hydrolysis (spontaneous) | GTP C10H12N5O14P3 + H+ + H2O => XTP + Ammonium | cytosol | - | - | -
Nucleoside-triphosphatase (XTP) | H2O + XTP => XDP + H+ + Phosphate | cytosol | 3.6.1 | - | -
Guanylate cyclase | GTP C10H12N5O14P3 => 3',5'-Cyclic GMP + Diphosphate | cytosol | 4.6.1.1, 4.6.1.2 | - | -
3',5'-cyclic-nucleotide phosphodiesterase | 3',5'-Cyclic GMP + H2O => H+ + GMP C10H12N5O8P | cytosol | 3.1.4.17, 3.1.4.35 | - | -
Nucleoside-diphosphate kinase (ATP:GDP) | ATP C10H12N5O13P3 + GDP C10H12N5O11P2 <=> ADP C10H12N5O10P2 + GTP C10H12N5O14P3 | cytosol | 2.7.4.6 | - | -
Nicotinate-nucleotide adenylyltransferase | ATP C10H12N5O13P3 + H+ + Nicotinate D-ribonucleotide <=> Deamino-NAD+ + Diphosphate | cytosol | 2.7.7.1, 2.7.7.18 | - | -
5'-nucleotidase (XMP) | H2O + Xanthosine 5'-phosphate => Xanthosine + Phosphate | periplasm | 3.1.3.5 | - | -
5'-nucleotidase (IMP) | H2O + IMP C10H11N4O8P => Inosine + Phosphate | periplasm | 3.1.3.5, 3.1.3.99 | - | -
5'-nucleotidase (dIMP) (periplasm) | DIMP C10H12N4O7P + H2O => Phosphate + Deoxyinosine | periplasm | - | - | -
5'-nucleotidase (dUMP) | DUMP C9H11N2O8P + H2O => Phosphate + Deoxyuridine | periplasm | 3.1.3.5, 3.1.3.89 | - | -
5'-nucleotidase (UMP) | H2O + UMP C9H11N2O9P => Phosphate + Uridine | periplasm | 3.1.3.5 | - | -
5'-nucleotidase (dCMP) | DCMP C9H12N3O7P + H2O => Phosphate + Deoxycytidine | periplasm | 3.1.3.5, 3.1.3.89 | - | -
5'-nucleotidase (CMP) | CMP C9H12N3O8P + H2O => Phosphate + Cytidine | periplasm | 3.1.3.5, 3.1.3.91 | - | -
5'-nucleotidase (dTMP) | DTMP C10H13N2O8P + H2O => Thymidine C10H14N2O5 + Phosphate | periplasm | 3.1.3.35, 3.1.3.5, 3.1.3.89 | - | -
5'-nucleotidase (dAMP) | DAMP C10H12N5O6P + H2O => Phosphate + dad-2 | periplasm | 3.1.3.5, 3.1.3.89 | - | -
5'-nucleotidase (AMP) | AMP C10H12N5O7P + H2O => Adenosine + Phosphate | cytosol | 3.1.3.5 | - | -
Adenosine deaminase | Adenosine + H+ + H2O => Inosine + Ammonium | cytosol | 3.5.4.4 | - | -
Adenosine kinase | Adenosine + ATP C10H12N5O13P3 => ADP C10H12N5O10P2 + H+ + AMP C10H12N5O7P | cytosol | 2.7.1.20, 2.7.1.74 | - | -
5'-nucleotidase (dGMP) | DGMP C10H12N5O7P + H2O => Phosphate + Deoxyguanosine | periplasm | 3.1.3.5, 3.1.3.89 | - | -
5'-nucleotidase (GMP) | GMP C10H12N5O8P + H2O => Guanosine + Phosphate | periplasm | 3.1.3.5 | - | -
Nucleoside-triphosphatase (GTP) (periplasm) | GTP C10H12N5O14P3 + H2O => GDP C10H12N5O11P2 + Phosphate + H+ | periplasm | 3.6.1.15, 3.6.1.5, 3.6.5.1 | - | -
Nucleoside triphosphate pyrophosphorylase (gtp) | GTP C10H12N5O14P3 + H2O => H+ + GMP C10H12N5O8P + Diphosphate | cytosol | 3.6.1.-, 3.6.1.8, 3.6.1.9 | - | -
Nucleoside triphosphate pyrophosphorylase (atp) | ATP C10H12N5O13P3 + H2O => H+ + Diphosphate + AMP C10H12N5O7P | cytosol | 3.6.1.8, 3.6.1.9 | - | -
Nucleoside triphosphate tripolyhydrolase | GTP C10H12N5O14P3 + H2O => Guanosine + Inorganic triphosphate | cytosol | - | - | -
Ribonucleoside-diphosphate reductase (ADP) | ADP C10H12N5O10P2 + Reduced thioredoxin => H2O + Oxidized thioredoxin + DADP C10H12N5O9P2 | cytosol | 1.17.4.1 | - | -
Deoxyadenylate kinase | ATP C10H12N5O13P3 + DAMP C10H12N5O6P <=> ADP C10H12N5O10P2 + DADP C10H12N5O9P2 | cytosol | 2.7.4.11, 2.7.4.13, 2.7.4.3 | - | -
Nucleoside-diphosphate kinase (ATP:dADP) | ATP C10H12N5O13P3 + DADP C10H12N5O9P2 <=> ADP C10H12N5O10P2 + DATP C10H12N5O12P3 | cytosol | 2.7.4.6 | - | -
DATP amine hydrolysis (spontaneous) | DATP C10H12N5O12P3 + H+ + H2O => DITP(4-) + Ammonium | cytosol | - | - | -
Nucleoside-triphosphatase (dITP) | DITP(4-) + H2O => DIDP; 2'-deoxyinosine-5'-diphosphate(3-) + H+ + Phosphate | cytosol | - | - | -
Nucleoside triphosphate pyrophosphorylase (ditp) | DITP(4-) + H2O => H+ + DIMP C10H12N4O7P + Diphosphate | cytosol | 3.6.1.-, 3.6.1.66 | - | -
5'-nucleotidase (dIMP) | DIMP C10H12N4O7P + H2O => Deoxyinosine + Phosphate | cytosol | - | - | -
Nucleoside triphosphate pyrophosphorylase (datp) | DATP C10H12N5O12P3 + H2O => H+ + DAMP C10H12N5O6P + Diphosphate | cytosol | 3.6.1.19, 3.6.1.9 | - | -
5'-nucleotidase (dAMP) | DAMP C10H12N5O6P + H2O => Phosphate + dad-2 | cytosol | 3.1.3.5, 3.1.3.89 | - | -
Deoxyadenosine deaminase | dad-2 + H+ + H2O => Deoxyinosine + Ammonium | cytosol | 3.5.4.4 | - | -
Ribonucleoside-diphosphate reductase (ADP) (glutaredoxin) | ADP C10H12N5O10P2 + Glutaredoxin (reduced) => H2O + DADP C10H12N5O9P2 + Glutaredoxin (oxidized) | cytosol | - | - | -
Ribonucleoside-diphosphate reductase (GDP) | GDP C10H12N5O11P2 + Reduced thioredoxin => H2O + DGDP C10H12N5O10P2 + Oxidized thioredoxin | cytosol | 1.17.4.1 | - | -
Deoxyguanylate kinase (dGMP:ATP) | ATP C10H12N5O13P3 + DGMP C10H12N5O7P <=> ADP C10H12N5O10P2 + DGDP C10H12N5O10P2 | cytosol | 2.7.4.12, 2.7.4.13, 2.7.4.8 | - | -
Nucleoside-diphosphate kinase (ATP:dGDP) | ATP C10H12N5O13P3 + DGDP C10H12N5O10P2 <=> ADP C10H12N5O10P2 + DGTP C10H12N5O13P3 | cytosol | 2.7.4.6 | - | -
Nucleoside triphosphate pyrophosphorylase (dgtp) | DGTP C10H12N5O13P3 + H2O => DGMP C10H12N5O7P + H+ + Diphosphate | cytosol | 3.6.1.-, 3.6.1.19, 3.6.1.9 | - | -
5'-nucleotidase (dGMP) | DGMP C10H12N5O7P + H2O => Deoxyguanosine + Phosphate | cytosol | 3.1.3.5, 3.1.3.89 | - | -
Nucleoside triphosphate tripolyhydrolase | DGTP C10H12N5O13P3 + H2O => Deoxyguanosine + Inorganic triphosphate | cytosol | 3.1.5.1 | - | -
Ribonucleoside-diphosphate reductase (GDP) (glutaredoxin) | GDP C10H12N5O11P2 + Glutaredoxin (reduced) => H2O + DGDP C10H12N5O10P2 + Glutaredoxin (oxidized) | cytosol | - | - | -
Ribonucleoside-triphosphate reductase (GTP) (flavodoxin) | 2 Flavodoxin reduced + GTP C10H12N5O14P3 + 2 H+ => 2 Flavodoxin semi oxidized + H2O + DGTP C10H12N5O13P3 | cytosol | - | - | -
Uridine kinase (GTP:Uridine) | GTP C10H12N5O14P3 + Uridine => H+ + UMP C9H11N2O9P + GDP C10H12N5O11P2 | cytosol | 2.7.1.48 | - | -
CMP nucleosidase | CMP C9H12N3O8P + H2O => Cytosine + Alpha-D-Ribose 5-phosphate | cytosol | 3.2.2.10 | - | -
Cytosine deaminase | Cytosine + H+ + H2O => Ammonium + Uracil | cytosol | 3.5.4.1 | - | -
Cytidine kinase (GTP) | Cytidine + GTP C10H12N5O14P3 => H+ + CMP C9H12N3O8P + GDP C10H12N5O11P2 | cytosol | 2.7.1.213, 2.7.1.48 | - | -
Cytidylate kinase (CMP) | ATP C10H12N5O13P3 + CMP C9H12N3O8P <=> ADP C10H12N5O10P2 + CDP C9H12N3O11P2 | cytosol | 2.7.4.14, 2.7.4.25 | - | -
Nucleoside-diphosphate kinase (ATP:CDP) | ATP C10H12N5O13P3 + CDP C9H12N3O11P2 <=> ADP C10H12N5O10P2 + CTP C9H12N3O14P3 | cytosol | 2.7.4.6 | - | -
Nucleoside-triphosphatase (CTP) | CTP C9H12N3O14P3 + H2O => H+ + Phosphate + CDP C9H12N3O11P2 | cytosol | 3.6.1.15, 3.6.1.5 | - | -
Ribonucleoside-diphosphate reductase (CDP) | CDP C9H12N3O11P2 + Reduced thioredoxin => DCDP C9H12N3O10P2 + H2O + Oxidized thioredoxin | cytosol | 1.17.4.1 | - | -
Cytidylate kinase (dCMP) | ATP C10H12N5O13P3 + DCMP C9H12N3O7P <=> ADP C10H12N5O10P2 + DCDP C9H12N3O10P2 | cytosol | 2.7.4.13, 2.7.4.14, 2.7.4.25 | - | -
Nucleoside-diphosphate kinase (ATP:dCDP) | ATP C10H12N5O13P3 + DCDP C9H12N3O10P2 <=> ADP C10H12N5O10P2 + DCTP C9H12N3O13P3 | cytosol | 2.7.4.6 | - | -
DCTP deaminase | DCTP C9H12N3O13P3 + H+ + H2O => Ammonium + DUTP C9H11N2O14P3 | cytosol | 3.5.4.13 | - | -
Nucleoside triphosphate pyrophosphorylase (dctp) | DCTP C9H12N3O13P3 + H2O => H+ + Diphosphate + DCMP C9H12N3O7P | cytosol | 3.6.1.12, 3.6.1.65, 3.6.1.9 | - | -
5'-nucleotidase (dCMP) | DCMP C9H12N3O7P + H2O => Deoxycytidine + Phosphate | cytosol | 3.1.3.5, 3.1.3.89 | - | -
Deoxycytidine deaminase | Deoxycytidine + H+ + H2O => Ammonium + Deoxyuridine | cytosol | 3.5.4.5 | - | -
Nucleoside triphosphate pyrophosphorylase (ctp) | CTP C9H12N3O14P3 + H2O => H+ + Diphosphate + CMP C9H12N3O8P | cytosol | 3.6.1.65, 3.6.1.8, 3.6.1.9 | - | -
5'-nucleotidase (CMP) | CMP C9H12N3O8P + H2O => Phosphate + Cytidine | cytosol | 3.1.3.5, 3.1.3.91 | - | -
Ribonucleoside-triphosphate reductase (CTP) (flavodoxin) | CTP C9H12N3O14P3 + 2 Flavodoxin reduced + 2 H+ => 2 Flavodoxin semi oxidized + H2O + DCTP C9H12N3O13P3 | cytosol | - | - | -

Subsystem: Nucleotide Salvage Pathway